Pathway: Ascorbate and aldarate metabolism - Allobosea sp. F3-2
KEGG pathway bof00053
Organism: Allobosea sp. F3-2 (Prokaryotes > Bacteria > Alphaproteobacteria > Allobosea)
Projected from a reference pathway through KEGG orthologs, so not all of it need apply to this organism.
Class: Metabolism > Carbohydrate metabolism

## UDP-GlcA/GalA biosynthesis, UDP-Glc => UDP-GlcA => UDP-GalA (module M00999, complete in this genome)
(1) UDP-glucose => UDP-glucuronate. UDP-glucose + H2O + 2 NAD+ <=> UDP-glucuronate + 2 NADH + 2 H+ (R00286, EC 1.1.1.22). Catalysed by UDPglucose 6-dehydrogenase: FQV39_24710.
(2) UDP-glucuronate <=> UDP-D-galacturonate (R01385, EC 5.1.3.6). Catalysed by UDP-glucuronate 4-epimerase: FQV39_24695.

## Further reactions
- L-Gulonate <=> L-Gulono-1,4-lactone. L-Gulono-1,4-lactone + H2O <=> L-Gulonate (R02933, EC 3.1.1.17). Catalysed by gluconolactonase: FQV39_21900, FQV39_09820, FQV39_11545, FQV39_02920.
- L-Galactose => L-Galactono-1,4-lactone. L-Galactose + NAD+ <=> L-Galactono-1,4-lactone + NADH + H+ (R07675, EC 1.1.1.122). Catalysed by D-threo-aldose 1-dehydrogenase: FQV39_15740.
- D-Glucuronolactone <=> D-Glucarate. D-Glucuronolactone + NAD+ + 2 H2O <=> D-Glucarate + NADH + H+ (R02957, EC 1.2.1.3). Catalysed by aldehyde dehydrogenase (NAD+): FQV39_31250, FQV39_23310, FQV39_15105, FQV39_08840, FQV39_15975, FQV39_05435, FQV39_31145.
- D-Glucarate <=> 5-Dehydro-4-deoxy-D-glucarate. D-Glucarate <=> 5-Dehydro-4-deoxy-D-glucarate + H2O (R02752, EC 4.2.1.40). Catalysed by glucarate dehydratase: FQV39_10545.
- 2,5-Dioxopentanoate <=> 2-Oxoglutarate. 2,5-Dioxopentanoate + NADP+ + H2O <=> 2-Oxoglutarate + NADPH + H+ (R00264, EC 1.2.1.26, 1.2.1.3). Catalysed by aldehyde dehydrogenase (NAD+): FQV39_31250, FQV39_23310, FQV39_15105, FQV39_08840, FQV39_15975, FQV39_05435, FQV39_31145; 2,5-dioxopentanoate dehydrogenase: FQV39_32345.
- D-Glucarate <=> 2-Dehydro-3-deoxy-D-glucarate. D-Glucarate <=> 2-Dehydro-3-deoxy-D-glucarate + H2O (R08056, EC 4.2.1.40). Catalysed by glucarate dehydratase: FQV39_10545.
- 2-Dehydro-3-deoxy-L-arabinonate <=> 2,5-Dioxopentanoate. 2-Dehydro-3-deoxy-L-arabinonate <=> 2,5-Dioxopentanoate + H2O (R02278, EC 4.2.1.43). Catalysed by 2-keto-3-deoxy-L-arabinonate dehydratase: FQV39_05845, FQV39_14530, FQV39_01140.
- D-Galacturonate => D-Galactaro-1,5-lactone. D-Galacturonate + NAD+ <=> D-Galactaro-1,5-lactone + NADH + H+ (R10841, EC 1.1.1.203). Catalysed by uronate dehydrogenase: FQV39_10540, FQV39_10705, FQV39_32300.
- D-Galactaro-1,4-lactone <=> 5-Dehydro-4-deoxy-D-glucarate (R10847, EC 5.5.1.27). Catalysed by D-galactarolactone cycloisomerase: FQV39_20260.
- D-Galactarate <=> 5-Dehydro-4-deoxy-D-glucarate. D-Galactarate <=> 5-Dehydro-4-deoxy-D-glucarate + H2O (R05608, EC 4.2.1.42). Catalysed by L-talarate/galactarate dehydratase: FQV39_32755.

## Modules complete in this genome
- UDP-GlcA/GalA biosynthesis, UDP-Glc => UDP-GlcA => UDP-GalA (M00999)
